Metabolic pathways - Klebsiella sp. MPUS7 (part 4 of 8)
KEGG pathway klp01100
Organism: Klebsiella sp. MPUS7 (Prokaryotes > Bacteria > Enterobacteria > Klebsiella)
Derived from the reference map by orthology, which does not show that the pathway is active here.
Only part of this genome's gene assignments is listed here.

## Polyamine biosynthesis, arginine => agmatine => putrescine => spermidine (module M00133, complete in this genome)
Step 1: L-Arginine <=> Agmatine. L-Arginine <=> Agmatine + CO2 (R00566, EC 4.1.1.19). Catalysed by arginine decarboxylase: speA (GUC22_03815).
Step 2: Agmatine <=> Putrescine. Agmatine + H2O <=> Putrescine + Urea (R01157, EC 3.5.3.11). Catalysed by agmatinase: speB (GUC22_03820).
Step 3: New starting compound: S-Adenosyl-L-methionine <=> S-Adenosylmethioninamine. Reaction R00178 (speD), as in step 2 of module M00034.
Step 4: S-Adenosylmethioninamine + Putrescine <=> Spermidine. Reaction R01920 (speE), as in step 3 of module M00034.

## GABA biosynthesis, prokaryotes, putrescine => GABA (module M00136, complete in this genome)
Step 1: Putrescine <=> gamma-L-Glutamylputrescine. ATP + L-Glutamate + Putrescine <=> ADP + Orthophosphate + gamma-L-Glutamylputrescine (R07414, EC 6.3.1.11). Catalysed by gamma-glutamylputrescine synthase: GUC22_16565.
Step 2: gamma-L-Glutamylputrescine <=> gamma-Glutamyl-gamma-aminobutyraldehyde. Reaction R07415.
Step 3: gamma-Glutamyl-gamma-aminobutyraldehyde <=> 4-(L-gamma-Glutamylamino)butanoate. gamma-Glutamyl-gamma-aminobutyraldehyde + NAD+ + H2O <=> 4-(L-gamma-Glutamylamino)butanoate + NADH + H+ (R07417, EC 1.2.1.99). Catalysed by 4-(gamma-glutamylamino)butanal dehydrogenase: puuC (GUC22_16580). Alternatively: gamma-Glutamyl-gamma-aminobutyraldehyde + NADP+ + H2O <=> 4-(L-gamma-Glutamylamino)butanoate + NADPH + H+ (R07418, EC 1.2.1.99). Catalysed by 4-(gamma-glutamylamino)butanal dehydrogenase: puuC.
Step 4: 4-(L-gamma-Glutamylamino)butanoate <=> 4-Aminobutanoate. 4-(L-gamma-Glutamylamino)butanoate + H2O <=> 4-Aminobutanoate + L-Glutamate (R07419, EC 3.5.1.94). Catalysed by gamma-glutamyl-gamma-aminobutyrate hydrolase: puuD (GUC22_16570).

## CMP-KDO biosynthesis, ribulose-5P => CMP-KDO (module M00063, complete in this genome)
Step 1: D-Ribulose 5-phosphate <=> D-Arabinose 5-phosphate. D-Arabinose 5-phosphate <=> D-Ribulose 5-phosphate (R01530, EC 5.3.1.13). Catalysed by arabinose-5-phosphate isomerase: kdsD (GUC22_02660).
Step 2: D-Arabinose 5-phosphate <=> 3-Deoxy-D-manno-octulosonate 8-phosphate. 3-Deoxy-D-manno-octulosonate 8-phosphate + Orthophosphate <=> Phosphoenolpyruvate + D-Arabinose 5-phosphate + H2O (R03254, EC 2.5.1.55). Catalysed by 2-dehydro-3-deoxyphosphooctonate aldolase (KDO 8-P synthase): kdsA (GUC22_10465).
Step 3: 3-Deoxy-D-manno-octulosonate 8-phosphate <=> 3-Deoxy-D-manno-octulosonate. 3-Deoxy-D-manno-octulosonate 8-phosphate + H2O <=> 3-Deoxy-D-manno-octulosonate + Orthophosphate (R03350, EC 3.1.3.45). Catalysed by 3-deoxy-D-manno-octulosonate 8-phosphate phosphatase (KDO 8-P phosphatase): kdsC (GUC22_02655).
Step 4: 3-Deoxy-D-manno-octulosonate <=> CMP-3-deoxy-D-manno-octulosonate. CTP + 3-Deoxy-D-manno-octulosonate <=> Diphosphate + CMP-3-deoxy-D-manno-octulosonate (R03351, EC 2.7.7.38). Catalysed by 3-deoxy-manno-octulosonate cytidylyltransferase (CMP-KDO synthetase): kdsB (GUC22_17450).

## Pentose phosphate pathway, non-oxidative phase, fructose-6P => ribose-5P (module M00007, complete in this genome)
Step 1: D-Fructose 6-phosphate + D-Glyceraldehyde 3-phosphate <=> D-Erythrose 4-phosphate + D-Xylulose 5-phosphate (R01067, EC 2.2.1.1). Catalysed by transketolase: GUC22_07380, GUC22_17550.
Step 2: D-Erythrose 4-phosphate + D-Fructose 6-phosphate <=> Sedoheptulose 7-phosphate + D-Glyceraldehyde 3-phosphate. Sedoheptulose 7-phosphate + D-Glyceraldehyde 3-phosphate <=> D-Erythrose 4-phosphate + D-Fructose 6-phosphate (R08575, EC 2.2.1.2). Catalysed by transaldolase: tal (GUC22_11095), tal (GUC22_23045).
Step 3: Sedoheptulose 7-phosphate + D-Glyceraldehyde 3-phosphate <=> D-Ribose 5-phosphate + D-Xylulose 5-phosphate (R01641, EC 2.2.1.1). Catalysed by transketolase: GUC22_07380, GUC22_17550.
Step 4: D-Xylulose 5-phosphate <=> D-Ribulose 5-phosphate. Reaction R01529.
Step 5: D-Ribulose 5-phosphate <=> D-Ribose 5-phosphate. D-Ribose 5-phosphate <=> D-Ribulose 5-phosphate (R01056, EC 5.3.1.6). Catalysed by ribose 5-phosphate isomerase A: rpiA (GUC22_03920); ribose 5-phosphate isomerase B: rpiB (GUC22_25095).

## Assimilatory sulfate reduction, sulfate => H2S (module M00176, complete in this genome)
Step 1: Sulfate <=> Adenylyl sulfate. ATP + Sulfate <=> Diphosphate + Adenylyl sulfate (R00529, EC 2.7.7.4). Catalysed by sulfate adenylyltransferase subunit 1: cysN (GUC22_05090); sulfate adenylyltransferase subunit 2: cysD (GUC22_05085).
Step 2: Adenylyl sulfate <=> 3'-Phosphoadenylyl sulfate. ATP + Adenylyl sulfate <=> ADP + 3'-Phosphoadenylyl sulfate (R00509, EC 2.7.1.25). Catalysed by adenylylsulfate kinase: cysC (GUC22_05095).
Step 3: 3'-Phosphoadenylyl sulfate <=> Sulfite. Thioredoxin + 3'-Phosphoadenylyl sulfate <=> Thioredoxin disulfide + Sulfite + Adenosine 3',5'-bisphosphate (R02021, EC 1.8.4.8). Catalysed by phosphoadenosine phosphosulfate reductase: cysH (GUC22_05070).
Step 4: Sulfite <=> Hydrogen sulfide. Hydrogen sulfide + 3 NADP+ + 3 H2O <=> Sulfite + 3 NADPH + 3 H+ (R00858, EC 1.8.1.2). Catalysed by sulfite reductase (NADPH) flavoprotein alpha-component: cysJ (GUC22_05060); sulfite reductase (NADPH) hemoprotein beta-component: cysI (GUC22_05065).

## Glycine cleavage system (module M00621, complete in this genome)
Step 1: Glycine + Lipoylprotein <=> [Protein]-S8-aminomethyldihydrolipoyllysine + CO2 (R03425, EC 1.4.4.2). Catalysed by glycine cleavage system P protein (glycine dehydrogenase): gcvP (GUC22_03975).
Step 2: [Protein]-S8-aminomethyldihydrolipoyllysine + Tetrahydrofolate <=> Dihydrolipoylprotein + 5,10-Methylenetetrahydrofolate + Ammonia (R04125, EC 2.1.2.10). Catalysed by glycine cleavage system T protein (aminomethyltransferase): gcvT (GUC22_03965).
Step 3: Dihydrolipoylprotein <=> Lipoylprotein. Dihydrolipoylprotein + NAD+ <=> Lipoylprotein + NADH + H+ (R03815, EC 1.8.1.4). Catalysed by dihydrolipoyl dehydrogenase: lpdA.
Step 4: From the substrate of step 2: Glycine + Tetrahydrofolate <=> Ammonia + 5,10-Methylenetetrahydrofolate. Glycine + Tetrahydrofolate + NAD+ <=> 5,10-Methylenetetrahydrofolate + Ammonia + CO2 + NADH + H+ (R01221, EC 1.4.1.27). Catalysed by glycine cleavage system P protein (glycine dehydrogenase): gcvP; dihydrolipoyl dehydrogenase: lpdA; glycine cleavage system T protein (aminomethyltransferase): gcvT; glycine cleavage system H protein: gcvH (GUC22_03970).

## Galactose degradation, Leloir pathway, galactose => alpha-D-glucose-1P (module M00632, complete in this genome)
Step 1: D-Galactose <=> alpha-D-Galactose (R10619, EC 5.1.3.3). Catalysed by aldose 1-epimerase: galM (GUC22_18665).
Step 2: alpha-D-Galactose <=> alpha-D-Galactose 1-phosphate. ATP + alpha-D-Galactose <=> ADP + alpha-D-Galactose 1-phosphate (R01092, EC 2.7.1.6). Catalysed by galactokinase: galK (GUC22_18660).
Step 3: alpha-D-Galactose 1-phosphate + UDP-glucose <=> UDP-alpha-D-galactose + D-Glucose 1-phosphate. UDP-glucose + alpha-D-Galactose 1-phosphate <=> D-Glucose 1-phosphate + UDP-alpha-D-galactose (R00955, EC 2.7.7.12). Catalysed by UDPglucose--hexose-1-phosphate uridylyltransferase: galT (GUC22_18655).
Step 4: UDP-alpha-D-galactose <=> UDP-glucose. UDP-glucose <=> UDP-alpha-D-galactose (R00291, EC 5.1.3.2). Catalysed by UDP-glucose 4-epimerase: galE (GUC22_18650).

## Leucine biosynthesis, 2-oxoisovalerate => 2-oxoisocaproate (module M00432, complete in this genome)
Step 1: 3-Methyl-2-oxobutanoic acid + Acetyl-CoA <=> alpha-Isopropylmalate. alpha-Isopropylmalate + CoA <=> Acetyl-CoA + 3-Methyl-2-oxobutanoic acid + H2O (R01213, EC 2.3.3.13). Catalysed by 2-isopropylmalate synthase: leuA (GUC22_05825), leuA (GUC22_22630).
Step 2: alpha-Isopropylmalate => (2R,3S)-3-Isopropylmalate. alpha-Isopropylmalate <=> 2-Isopropylmaleate + H2O (R03968, EC 4.2.1.33). Catalysed by 3-isopropylmalate/(R)-2-methylmalate dehydratase large subunit: leuC (GUC22_22640); 3-isopropylmalate/(R)-2-methylmalate dehydratase small subunit: leuD (GUC22_22645). Then: (2R,3S)-3-Isopropylmalate <=> 2-Isopropylmaleate + H2O (R04001, EC 4.2.1.33). Catalysed by 3-isopropylmalate/(R)-2-methylmalate dehydratase large subunit: leuC; 3-isopropylmalate/(R)-2-methylmalate dehydratase small subunit: leuD.
Step 3: (2R,3S)-3-Isopropylmalate <=> 4-Methyl-2-oxopentanoate. (2R,3S)-3-Isopropylmalate + NAD+ <=> (2S)-2-Isopropyl-3-oxosuccinate + NADH + H+ (R04426, EC 1.1.1.85). Catalysed by 3-isopropylmalate dehydrogenase: leuB (GUC22_22635). Then: 4-Methyl-2-oxopentanoate + CO2 <=> (2S)-2-Isopropyl-3-oxosuccinate (R01652). Non-enzymatic.

## Pyruvate oxidation, pyruvate => acetyl-CoA (module M00307, complete in this genome)
Step 1: Pyruvate + Thiamin diphosphate => 2-(alpha-Hydroxyethyl)thiamine diphosphate. Pyruvate + Thiamin diphosphate <=> 2-(alpha-Hydroxyethyl)thiamine diphosphate + CO2 (R00014, EC 1.2.4.1, 2.2.1.6). Catalysed by pyruvate dehydrogenase E1 component: aceE (GUC22_22360); acetolactate synthase I/II/III large subunit: ilvI; acetolactate synthase I/III small subunit: ilvN; acetolactate synthase II small subunit: ilvM.
Step 2: 2-(alpha-Hydroxyethyl)thiamine diphosphate + Enzyme N6-(lipoyl)lysine <=> [Dihydrolipoyllysine-residue acetyltransferase] S-acetyldihydrolipoyllysine + Thiamin diphosphate (R03270, EC 1.2.4.1). Catalysed by pyruvate dehydrogenase E1 component: aceE.
Step 3: [Dihydrolipoyllysine-residue acetyltransferase] S-acetyldihydrolipoyllysine => Acetyl-CoA + Enzyme N6-(dihydrolipoyl)lysine. Acetyl-CoA + Enzyme N6-(dihydrolipoyl)lysine <=> CoA + [Dihydrolipoyllysine-residue acetyltransferase] S-acetyldihydrolipoyllysine (R02569, EC 2.3.1.12). Catalysed by pyruvate dehydrogenase E2 component (dihydrolipoyllysine-residue acetyltransferase): aceF (GUC22_22355).
Alternative to steps 1-3: Pyruvate <=> Acetyl-CoA. Pyruvate + CoA + NAD+ <=> Acetyl-CoA + CO2 + NADH + H+ (R00209, EC 1.2.1.104). Catalysed by pyruvate dehydrogenase E1 component: aceE; dihydrolipoyl dehydrogenase: lpdA; pyruvate dehydrogenase E2 component (dihydrolipoyllysine-residue acetyltransferase): aceF. Alternatively: 2 Reduced ferredoxin + Acetyl-CoA + CO2 + 2 H+ <=> 2 Oxidized ferredoxin + Pyruvate + CoA (R01196, EC 1.2.7.1). Catalysed by pyruvate-ferredoxin/flavodoxin oxidoreductase: nifJ (GUC22_08815), nifJ (GUC22_14575). Alternatively: Pyruvate + CoA + Oxidized flavodoxin <=> Acetyl-CoA + CO2 + Reduced flavodoxin (R10866, EC 1.2.8.1). Catalysed by pyruvate-ferredoxin/flavodoxin oxidoreductase: nifJ.
Step 4: Enzyme N6-(dihydrolipoyl)lysine <=> Enzyme N6-(lipoyl)lysine. Reaction R07618 (lpdA), as in step 3 of module M00011.

## Lipoic acid biosynthesis, plants and bacteria, octanoyl-ACP => dihydrolipoyl-E2/H (module M00881, complete in this genome)
Step 1: Octanoyl-[acp] <=> [Lipoyl-carrier protein E2]-N6-octanoyl-L-lysine. Octanoyl-[acp] + Lipoyl-carrier protein E2 <=> [Lipoyl-carrier protein E2]-N6-octanoyl-L-lysine + Acyl-carrier protein (R12427, EC 2.3.1.181). Catalysed by lipoyl(octanoyl) transferase: lipB (GUC22_19280).
Step 2: [Lipoyl-carrier protein E2]-N6-octanoyl-L-lysine <=> Enzyme N6-(dihydrolipoyl)lysine. [Lipoyl-carrier protein E2]-N6-octanoyl-L-lysine + [Fe-S] cluster scaffold protein carrying a [4Fe-4S]2+ cluster + 2 S-Adenosyl-L-methionine + 2 Reduced [2Fe-2S] ferredoxin + 8 H+ <=> Enzyme N6-(dihydrolipoyl)lysine + [Fe-S] cluster scaffold protein + 2 Hydrogen sulfide + 4 Fe2+ + 2 L-Methionine + 2 5'-Deoxyadenosine + 2 Oxidized [2Fe-2S] ferredoxin (R12423, EC 2.8.1.8). Catalysed by lipoyl synthase: lipA (GUC22_19290).
Step 3: From the substrate of step 1: Octanoyl-[acp] <=> [Glycine cleavage system H]-N6-octanoyl-L-lysine. Octanoyl-[acp] + Glycine cleavage system H <=> [Glycine cleavage system H]-N6-octanoyl-L-lysine + Acyl-carrier protein (R12428, EC 2.3.1.181). Catalysed by lipoyl(octanoyl) transferase: lipB.
Step 4: [Glycine cleavage system H]-N6-octanoyl-L-lysine <=> Dihydrolipoylprotein. [Glycine cleavage system H]-N6-octanoyl-L-lysine + [Fe-S] cluster scaffold protein carrying a [4Fe-4S]2+ cluster + 2 S-Adenosyl-L-methionine + 2 Reduced [2Fe-2S] ferredoxin + 8 H+ <=> Dihydrolipoylprotein + [Fe-S] cluster scaffold protein + 2 Hydrogen sulfide + 4 Fe2+ + 2 L-Methionine + 2 5'-Deoxyadenosine + 2 Oxidized [2Fe-2S] ferredoxin (R12424, EC 2.8.1.8). Catalysed by lipoyl synthase: lipA.

## Thiamine salvage pathway, HMP/HET => TMP (module M00899, complete in this genome)
Step 1: 5-(2-Hydroxyethyl)-4-methylthiazole <=> 4-Methyl-5-(2-phosphooxyethyl)thiazole. ATP + 5-(2-Hydroxyethyl)-4-methylthiazole <=> ADP + 4-Methyl-5-(2-phosphooxyethyl)thiazole (R04448, EC 2.7.1.50). Catalysed by hydroxyethylthiazole kinase: thiM (GUC22_08225).
Step 2: New starting compound: 4-Amino-5-hydroxymethyl-2-methylpyrimidine <=> 4-Amino-2-methyl-5-(phosphooxymethyl)pyrimidine. ATP + 4-Amino-5-hydroxymethyl-2-methylpyrimidine <=> ADP + 4-Amino-2-methyl-5-(phosphooxymethyl)pyrimidine (R03471, EC 2.7.1.49). Catalysed by hydroxymethylpyrimidine/phosphomethylpyrimidine kinase: thiD.
Step 3: 4-Amino-2-methyl-5-(phosphooxymethyl)pyrimidine <=> 4-Amino-5-hydroxymethyl-2-methylpyrimidine diphosphate. Reaction R04509 (thiD), as in step 7 of module M00127.
Step 4: 4-Amino-5-hydroxymethyl-2-methylpyrimidine diphosphate + 4-Methyl-5-(2-phosphooxyethyl)thiazole <=> Thiamin monophosphate. 4-Amino-5-hydroxymethyl-2-methylpyrimidine diphosphate + 4-Methyl-5-(2-phosphooxyethyl)thiazole <=> Diphosphate + Thiamin monophosphate (R03223, EC 2.5.1.3). Catalysed by thiamine-phosphate pyrophosphorylase: thiE.

## Phenylalanine biosynthesis, chorismate => phenylpyruvate => phenylalanine (module M00024, complete in this genome)
Step 1: Chorismate <=> Prephenate (R01715, EC 5.4.99.5). Catalysed by chorismate mutase / prephenate dehydratase: pheA (GUC22_06175); chorismate mutase / prephenate dehydrogenase: tyrA (GUC22_06165).
Step 2: Prephenate <=> Phenylpyruvate. Prephenate <=> Phenylpyruvate + H2O + CO2 (R01373, EC 4.2.1.51). Catalysed by chorismate mutase / prephenate dehydratase: pheA.
Step 3: Phenylpyruvate <=> L-Phenylalanine. L-Phenylalanine + 2-Oxoglutarate <=> Phenylpyruvate + L-Glutamate (R00694, EC 2.6.1.57, 2.6.1.9). Catalysed by histidinol-phosphate aminotransferase: hisC; aromatic-amino-acid transaminase: GUC22_25340.

## Tyrosine biosynthesis, chorismate => HPP => tyrosine (module M00025, complete in this genome)
Step 1: Chorismate <=> Prephenate. Reaction R01715 (pheA, tyrA), as in step 1 of module M00024.
Step 2: Prephenate <=> 3-(4-Hydroxyphenyl)pyruvate. Prephenate + NAD+ <=> 3-(4-Hydroxyphenyl)pyruvate + CO2 + NADH + H+ (R01728, EC 1.3.1.12). Catalysed by chorismate mutase / prephenate dehydrogenase: tyrA.
Step 3: 3-(4-Hydroxyphenyl)pyruvate <=> L-Tyrosine. L-Tyrosine + 2-Oxoglutarate <=> 3-(4-Hydroxyphenyl)pyruvate + L-Glutamate (R00734, EC 2.6.1.57, 2.6.1.9). Catalysed by histidinol-phosphate aminotransferase: hisC; aromatic-amino-acid transaminase: GUC22_25340.

## Pantothenate biosynthesis, valine/L-aspartate => pantothenate (module M00119, complete in this genome)
Step 1: L-Valine <=> 3-Methyl-2-oxobutanoic acid. Reaction R01214.
Step 2: 3-Methyl-2-oxobutanoic acid <=> 2-Dehydropantoate. 5,10-Methylenetetrahydrofolate + 3-Methyl-2-oxobutanoic acid + H2O <=> Tetrahydrofolate + 2-Dehydropantoate (R01226, EC 2.1.2.11). Catalysed by 3-methyl-2-oxobutanoate hydroxymethyltransferase: panB (GUC22_22245).
Step 3: 2-Dehydropantoate <=> (R)-Pantoate. Reaction R02472.
Step 4: New starting compound: L-Aspartate <=> beta-Alanine. L-Aspartate <=> beta-Alanine + CO2 (R00489, EC 4.1.1.11). Catalysed by aspartate 1-decarboxylase: panD (GUC22_22255).
Step 5: (R)-Pantoate + beta-Alanine <=> Pantothenate. ATP + (R)-Pantoate + beta-Alanine <=> AMP + Diphosphate + Pantothenate (R02473, EC 6.3.2.1). Catalysed by pantoate--beta-alanine ligase: panC (GUC22_22250).

## Entner-Doudoroff pathway, glucose-6P => glyceraldehyde-3P + pyruvate (module M00008, complete in this genome)
Step 1: beta-D-Glucose 6-phosphate <=> D-Glucono-1,5-lactone 6-phosphate. beta-D-Glucose 6-phosphate + NADP+ <=> D-Glucono-1,5-lactone 6-phosphate + NADPH + H+ (R02736, EC 1.1.1.363, 1.1.1.49). Catalysed by glucose-6-phosphate 1-dehydrogenase: zwf (GUC22_09795).
Step 2: D-Glucono-1,5-lactone 6-phosphate <=> 6-Phospho-D-gluconate. Reaction R02035.
Step 3: 6-Phospho-D-gluconate <=> 2-Dehydro-3-deoxy-6-phospho-D-gluconate. 6-Phospho-D-gluconate <=> 2-Dehydro-3-deoxy-6-phospho-D-gluconate + H2O (R02036, EC 4.2.1.12). Catalysed by phosphogluconate dehydratase: edd (GUC22_09800).
Step 4: 2-Dehydro-3-deoxy-6-phospho-D-gluconate <=> D-Glyceraldehyde 3-phosphate + Pyruvate (R05605, EC 4.1.2.14). Catalysed by 2-dehydro-3-deoxyphosphogluconate aldolase / (4S)-4-hydroxy-2-oxoglutarate aldolase: eda (GUC22_09805).

## Coenzyme A biosynthesis, pantothenate => CoA (module M00120, complete in this genome)
Step 1: Pantothenate <=> D-4'-Phosphopantothenate. ATP + Pantothenate <=> ADP + D-4'-Phosphopantothenate (R03018, EC 2.7.1.33). Catalysed by type I pantothenate kinase: coaA (GUC22_25790).
Step 2: D-4'-Phosphopantothenate <=> (R)-4'-Phosphopantothenoyl-L-cysteine. Reaction R04230 or R04231.
Step 3: (R)-4'-Phosphopantothenoyl-L-cysteine <=> Pantetheine 4'-phosphate. Reaction R03269.
Step 4: Pantetheine 4'-phosphate <=> Dephospho-CoA. ATP + Pantetheine 4'-phosphate <=> Diphosphate + Dephospho-CoA (R03035, EC 2.7.7.3). Catalysed by pantetheine-phosphate adenylyltransferase: coaD (GUC22_00660).
Step 5: Dephospho-CoA <=> CoA. ATP + Dephospho-CoA <=> ADP + CoA (R00130, EC 2.7.1.24). Catalysed by dephospho-CoA kinase: coaE (GUC22_22490).

## Ascorbate degradation, ascorbate => D-xylulose-5P (module M00550, complete in this genome)
Step 1: Ascorbate <=> L-Ascorbate 6-phosphate. Protein N(pi)-phospho-L-histidine + Ascorbate <=> Protein histidine + L-Ascorbate 6-phosphate (R07671, EC 2.7.1.194). Catalysed by ascorbate PTS system EIIC component: GUC22_07370, GUC22_26705.
Step 2: L-Ascorbate 6-phosphate <=> 3-Dehydro-L-gulonate 6-phosphate. L-Ascorbate 6-phosphate + H2O <=> 3-Dehydro-L-gulonate 6-phosphate (R07677, EC 3.1.1.-). Catalysed by L-ascorbate 6-phosphate lactonase: ulaG (GUC22_24445).
Step 3: 3-Dehydro-L-gulonate 6-phosphate <=> L-Xylulose 5-phosphate. 3-Dehydro-L-gulonate 6-phosphate + H+ <=> L-Xylulose 5-phosphate + CO2 (R07125, EC 4.1.1.85). Catalysed by 3-dehydro-L-gulonate-6-phosphate decarboxylase: ulaD (GUC22_00880), ulaD (GUC22_24425).
Step 4: L-Xylulose 5-phosphate <=> L-Ribulose 5-phosphate. Reaction R03244.
Step 5: L-Ribulose 5-phosphate <=> D-Xylulose 5-phosphate. Reaction R05850.

## Betaine biosynthesis, choline => betaine (module M00555, complete in this genome)
Step 1: Choline <=> Betaine aldehyde. Choline + Acceptor <=> Betaine aldehyde + Reduced acceptor (R01025, EC 1.1.99.1). Catalysed by choline dehydrogenase: betA (GUC22_19665).
Step 2: Betaine aldehyde <=> Betaine. Betaine aldehyde + NAD+ + H2O <=> Betaine + NADH + 2 H+ (R02565, EC 1.2.1.8). Catalysed by betaine-aldehyde dehydrogenase: betB (GUC22_19660). Alternatively: Betaine aldehyde + NADP+ + H2O <=> Betaine + NADPH + 2 H+ (R02566, EC 1.2.1.8). Catalysed by betaine-aldehyde dehydrogenase: betB.

## Assimilatory nitrate reduction, nitrate => ammonia (module M00531, complete in this genome)
Step 1: Nitrate <=> Nitrite. Nitrite + Acceptor + H2O <=> Nitrate + Reduced acceptor (R00798, EC 1.7.99.-). Catalysed by nitrate reductase / nitrite oxidoreductase, beta subunit: narH (GUC22_10550), narH (GUC22_13685); nitrate reductase gamma subunit: narI (GUC22_10560), narI (GUC22_13695).
Step 2: Nitrite <=> Ammonia. Ammonia + 3 NAD+ + 2 H2O <=> Nitrite + 3 NADH + 3 H+ (R00787, EC 1.7.1.15, 1.7.1.4). Catalysed by nitrite reductase [NAD(P)H]: nirD (GUC22_10515); nitrite reductase (NADH) large subunit: nirB (GUC22_01910); nitrite reductase (NADH) small subunit: nirD (GUC22_01905). Alternatively: Ammonia + 3 NADP+ + 2 H2O <=> Nitrite + 3 NADPH + 3 H+ (R00789, EC 1.7.1.4). Catalysed by nitrite reductase [NAD(P)H]: nirD.

## Catechol ortho-cleavage, catechol => 3-oxoadipate (module M00568, complete in this genome)
Step 1: Catechol <=> cis,cis-Muconate. Catechol + Oxygen <=> cis,cis-Muconate (R00817, EC 1.13.11.1). Catalysed by catechol 1,2-dioxygenase: catA (GUC22_13645).
Step 2: cis,cis-Muconate <=> (S)-5-Oxo-2,5-dihydrofuran-2-acetate. Reaction R06989.
Step 3: (S)-5-Oxo-2,5-dihydrofuran-2-acetate <=> 2-Oxo-2,3-dihydrofuran-5-acetate (R06990, EC 5.3.3.4). Catalysed by muconolactone D-isomerase: catC (GUC22_13650).
Step 4: 2-Oxo-2,3-dihydrofuran-5-acetate <=> 3-Oxoadipate. 2-Oxo-2,3-dihydrofuran-5-acetate + H2O <=> 3-Oxoadipate (R02991, EC 3.1.1.24). Catalysed by 3-oxoadipate enol-lactonase: pcaD (GUC22_11790).

## Phosphatidylethanolamine (PE) biosynthesis, PA => PS => PE (module M00093, complete in this genome)
Step 1: Phosphatidate <=> CDP-diacylglycerol. CTP + Phosphatidate <=> Diphosphate + CDP-diacylglycerol (R01799, EC 2.7.7.41). Catalysed by phosphatidate cytidylyltransferase: cdsA (GUC22_22000).
Step 2: CDP-diacylglycerol <=> Phosphatidylserine. CDP-diacylglycerol + L-Serine <=> CMP + Phosphatidylserine (R01800, EC 2.7.8.8). Catalysed by CDP-diacylglycerol---serine O-phosphatidyltransferase: pssA (GUC22_06235).
Step 3: Phosphatidylserine <=> Phosphatidylethanolamine. Phosphatidylserine <=> Phosphatidylethanolamine + CO2 (R02055, EC 4.1.1.65). Catalysed by phosphatidylserine decarboxylase: psd (GUC22_24590).

## Arginine biosynthesis, ornithine => arginine (module M00844, complete in this genome)
Step 1: Carbamoyl phosphate + L-Ornithine <=> L-Citrulline. Carbamoyl phosphate + L-Ornithine <=> Orthophosphate + L-Citrulline (R01398, EC 2.1.3.3). Catalysed by ornithine carbamoyltransferase: argF (GUC22_24025).
Step 2: L-Citrulline + L-Aspartate <=> N-(L-Arginino)succinate. ATP + L-Citrulline + L-Aspartate <=> AMP + Diphosphate + N-(L-Arginino)succinate (R01954, EC 6.3.4.5). Catalysed by argininosuccinate synthase: argG (GUC22_02780).
Step 3: N-(L-Arginino)succinate <=> L-Arginine + Fumarate. N-(L-Arginino)succinate <=> Fumarate + L-Arginine (R01086, EC 4.3.2.1). Catalysed by argininosuccinate lyase: argH (GUC22_26355).

## dTDP-D-Fuc4NAc biosynthesis, Glc-1P => dTDP-D-Fuc4NAc (module M01025, complete in this genome)
Step 1: D-Glucose 1-phosphate <=> dTDP-glucose. dTTP + D-Glucose 1-phosphate <=> Diphosphate + dTDP-glucose (R02328, EC 2.7.7.24). Catalysed by glucose-1-phosphate thymidylyltransferase: rfbA (GUC22_26115).
Step 2: dTDP-glucose <=> dTDP-4-oxo-6-deoxy-D-glucose. dTDP-glucose <=> dTDP-4-oxo-6-deoxy-D-glucose + H2O (R06513, EC 4.2.1.46). Catalysed by dTDP-glucose 4,6-dehydratase: rffG (GUC22_26120).
Step 3: dTDP-4-oxo-6-deoxy-D-glucose <=> dTDP-4-amino-4,6-dideoxy-D-galactose. dTDP-4-amino-4,6-dideoxy-D-galactose + 2-Oxoglutarate <=> dTDP-4-oxo-6-deoxy-D-glucose + L-Glutamate (R04438, EC 2.6.1.59). Catalysed by dTDP-4-amino-4,6-dideoxygalactose transaminase: rffA (GUC22_26105).
Step 4: dTDP-4-amino-4,6-dideoxy-D-galactose <=> dTDP-4-acetamido-4,6-dideoxy-alpha-D-galactose. Reaction R10142.

## C10-C20 isoprenoid biosynthesis, bacteria (module M00364, complete in this genome)
Step 1: Dimethylallyl diphosphate + Isopentenyl diphosphate <=> Geranyl diphosphate. Dimethylallyl diphosphate + Isopentenyl diphosphate <=> Diphosphate + Geranyl diphosphate (R01658, EC 2.5.1.1). Catalysed by farnesyl diphosphate synthase: ispA (GUC22_20900).
Step 2: Geranyl diphosphate + Isopentenyl diphosphate <=> trans,trans-Farnesyl diphosphate. Geranyl diphosphate + Isopentenyl diphosphate <=> Diphosphate + trans,trans-Farnesyl diphosphate (R02003, EC 2.5.1.10). Catalysed by farnesyl diphosphate synthase: ispA.
Step 3: trans,trans-Farnesyl diphosphate + Isopentenyl diphosphate <=> Geranylgeranyl diphosphate. Reaction R02061.

## Glutathione biosynthesis, glutamate => glutathione (module M00118, complete in this genome)
Step 1: L-Glutamate <=> gamma-L-Glutamyl-L-cysteine. ATP + L-Glutamate + L-Cysteine <=> ADP + Orthophosphate + gamma-L-Glutamyl-L-cysteine (R00894, EC 6.3.2.2). Catalysed by glutamate---cysteine ligase: gshA (GUC22_05810).
Step 2: gamma-L-Glutamyl-L-cysteine <=> Glutathione. ATP + gamma-L-Glutamyl-L-cysteine + Glycine <=> ADP + Orthophosphate + Glutathione (R00497, EC 6.3.2.3). Catalysed by glutathione synthase: gshB (GUC22_03775).

## Proline biosynthesis, glutamate => proline (module M00015, complete in this genome)
Step 1: L-Glutamate <=> L-Glutamyl 5-phosphate. ATP + L-Glutamate <=> ADP + L-Glutamyl 5-phosphate (R00239, EC 2.7.2.11). Catalysed by glutamate 5-kinase: proB (GUC22_21440).
Step 2: L-Glutamyl 5-phosphate <=> L-Glutamate 5-semialdehyde. L-Glutamate 5-semialdehyde + Orthophosphate + NADP+ <=> L-Glutamyl 5-phosphate + NADPH + H+ (R03313, EC 1.2.1.41). Catalysed by glutamate-5-semialdehyde dehydrogenase: proA (GUC22_21445).
Step 3: L-Glutamate 5-semialdehyde <=> (S)-1-Pyrroline-5-carboxylate. L-Glutamate 5-semialdehyde <=> (S)-1-Pyrroline-5-carboxylate + H2O (R03314). Non-enzymatic.
Step 4: (S)-1-Pyrroline-5-carboxylate <=> L-Proline. Reaction R01251.

## Proline degradation, proline => glutamate (module M00970, complete in this genome)
Step 1: L-Proline <=> (S)-1-Pyrroline-5-carboxylate. L-Proline + Quinone <=> (S)-1-Pyrroline-5-carboxylate + Hydroquinone (R01253, EC 1.5.5.2). Catalysed by RHH-type transcriptional regulator, proline utilization regulon repressor / proline dehydrogenase / delta 1-pyrroline-5-carboxylate dehydrogenase: putA (GUC22_16480).
Step 2: (S)-1-Pyrroline-5-carboxylate <=> L-Glutamate 5-semialdehyde. L-Glutamate 5-semialdehyde <=> (S)-1-Pyrroline-5-carboxylate + H2O (R03314). Non-enzymatic.
Step 3: L-Glutamate 5-semialdehyde <=> L-Glutamate. L-Glutamate 5-semialdehyde + NADP+ + H2O <=> L-Glutamate + NADPH + H+ (R13148, EC 1.2.1.88). Catalysed by RHH-type transcriptional regulator, proline utilization regulon repressor / proline dehydrogenase / delta 1-pyrroline-5-carboxylate dehydrogenase: putA.

## GDP-Man biosynthesis, Fru-6P => GDP-Man (module M01000, complete in this genome)
Step 1: D-Fructose 6-phosphate <=> D-Mannose 6-phosphate. D-Mannose 6-phosphate <=> D-Fructose 6-phosphate (R00772, EC 5.3.1.8). Catalysed by mannose-6-phosphate isomerase: manA (GUC22_11650).
Step 2: D-Mannose 6-phosphate <=> D-Mannose 1-phosphate (R01818, EC 5.4.2.8). Catalysed by phosphomannomutase: cpsG (GUC22_08560).
Step 3: D-Mannose 1-phosphate <=> GDP-mannose. Reaction R00885.

## Phenylacetate degradation, phenylaxetate => acetyl-CoA/succinyl-CoA (module M00878, partly present)
Step 1: Phenylacetic acid <=> Phenylacetyl-CoA. ATP + Phenylacetic acid + CoA <=> AMP + Diphosphate + Phenylacetyl-CoA (R02539, EC 6.2.1.30). Catalysed by phenylacetate-CoA ligase: paaF (GUC22_14200).
Step 2: Phenylacetyl-CoA <=> 2-(1,2-Epoxy-1,2-dihydrophenyl)acetyl-CoA. Phenylacetyl-CoA + Oxygen + NADPH + H+ <=> 2-(1,2-Epoxy-1,2-dihydrophenyl)acetyl-CoA + H2O + NADP+ (R09838, EC 1.14.13.149). Catalysed by ring-1,2-phenylacetyl-CoA epoxidase subunit PaaA: paaA (GUC22_14250); ring-1,2-phenylacetyl-CoA epoxidase subunit PaaC: paaC (GUC22_14240); ring-1,2-phenylacetyl-CoA epoxidase subunit PaaD: paaJ (GUC22_14235); ring-1,2-phenylacetyl-CoA epoxidase subunit PaaE: paaK (GUC22_14230).
Step 3: 2-(1,2-Epoxy-1,2-dihydrophenyl)acetyl-CoA <=> 2-Oxepin-2(3H)-ylideneacetyl-CoA (R09837, EC 5.3.3.18). Catalysed by 2-(1,2-epoxy-1,2-dihydrophenyl)acetyl-CoA isomerase: paaB (GUC22_14220).
Step 4: 2-Oxepin-2(3H)-ylideneacetyl-CoA <=> 3-Oxo-5,6-dehydrosuberyl-CoA semialdehyde. 2-Oxepin-2(3H)-ylideneacetyl-CoA + H2O <=> 3-Oxo-5,6-dehydrosuberyl-CoA semialdehyde (R09836, EC 3.3.2.12). Catalysed by oxepin-CoA hydrolase / 3-oxo-5,6-dehydrosuberyl-CoA semialdehyde dehydrogenase: paaZ (GUC22_14255).
Step 5: 3-Oxo-5,6-dehydrosuberyl-CoA semialdehyde <=> 3-Oxo-5,6-dehydrosuberyl-CoA. 3-Oxo-5,6-dehydrosuberyl-CoA semialdehyde + NADP+ + H2O <=> 3-Oxo-5,6-dehydrosuberyl-CoA + NADPH + H+ (R09820, EC 1.2.1.91). Catalysed by oxepin-CoA hydrolase / 3-oxo-5,6-dehydrosuberyl-CoA semialdehyde dehydrogenase: paaZ.
Step 6: 3-Oxo-5,6-dehydrosuberyl-CoA <=> 5-Carboxy-2-pentenoyl-CoA. 3-Oxo-5,6-dehydrosuberyl-CoA + CoA <=> 5-Carboxy-2-pentenoyl-CoA + Acetyl-CoA (R09839, EC 2.3.1.223). Catalysed by 3-oxo-5,6-didehydrosuberyl-CoA/3-oxoadipyl-CoA thiolase: pcaF (GUC22_14205); 2-(1,2-epoxy-1,2-dihydrophenyl)acetyl-CoA isomerase: paaB.
Step 7: 5-Carboxy-2-pentenoyl-CoA <=> (3S)-3-Hydroxyadipyl-CoA. 5-Carboxy-2-pentenoyl-CoA + H2O <=> (3S)-3-Hydroxyadipyl-CoA (R06942, EC 4.2.1.17). Catalysed by 3-hydroxyacyl-CoA dehydrogenase / enoyl-CoA hydratase / 3-hydroxybutyryl-CoA epimerase: fadJ; 3-hydroxyacyl-CoA dehydrogenase / enoyl-CoA hydratase / 3-hydroxybutyryl-CoA epimerase / enoyl-CoA isomerase: fadB.
Step 8: (3S)-3-Hydroxyadipyl-CoA <=> 3-Oxoadipyl-CoA. (3S)-3-Hydroxyadipyl-CoA + NAD+ <=> 3-Oxoadipyl-CoA + NADH + H+ (R06941, EC 1.1.1.35). Catalysed by 3-hydroxyacyl-CoA dehydrogenase / enoyl-CoA hydratase / 3-hydroxybutyryl-CoA epimerase: fadJ; 3-hydroxyacyl-CoA dehydrogenase / enoyl-CoA hydratase / 3-hydroxybutyryl-CoA epimerase / enoyl-CoA isomerase: fadB.
Step 9: 3-Oxoadipyl-CoA <=> Succinyl-CoA. Succinyl-CoA + Acetyl-CoA <=> CoA + 3-Oxoadipyl-CoA (R00829, EC 2.3.1.16, 2.3.1.174). Catalysed by acetyl-CoA acyltransferase: fadI, fadA; 3-oxo-5,6-didehydrosuberyl-CoA/3-oxoadipyl-CoA thiolase: pcaF.

## Pentose phosphate pathway (Pentose phosphate cycle) (module M00004, partly present)
Step 1: beta-D-Glucose 6-phosphate <=> D-Glucono-1,5-lactone 6-phosphate. Reaction R02736 (zwf), as in step 1 of module M00008. Alternatively: beta-D-Glucose 6-phosphate + NAD+ <=> D-Glucono-1,5-lactone 6-phosphate + NADH + H+ (R10907, EC 1.1.1.363). Catalysed by glucose-6-phosphate 1-dehydrogenase: zwf.
Step 2: D-Glucono-1,5-lactone 6-phosphate <=> 6-Phospho-D-gluconate. Reaction R02035.
Step 3: 6-Phospho-D-gluconate <=> D-Ribulose 5-phosphate. 6-Phospho-D-gluconate + NADP+ <=> D-Ribulose 5-phosphate + CO2 + NADPH + H+ (R01528, EC 1.1.1.44). Catalysed by 6-phosphogluconate dehydrogenase: gndA (GUC22_08600). Alternatively: 6-Phospho-D-gluconate + NAD+ <=> D-Ribulose 5-phosphate + CO2 + NADH + H+ (R10221, EC 1.1.1.343). Catalysed by 6-phosphogluconate dehydrogenase: gndA.
Step 4: D-Ribulose 5-phosphate <=> D-Xylulose 5-phosphate. Reaction R01529.
Step 5: From the product of step 3: D-Ribulose 5-phosphate <=> D-Ribose 5-phosphate. Reaction R01056 (rpiA, rpiB), as in step 5 of module M00007.
Step 6: D-Ribose 5-phosphate + D-Xylulose 5-phosphate <=> Sedoheptulose 7-phosphate + D-Glyceraldehyde 3-phosphate. Reaction R01641 (GUC22_07380, GUC22_17550), as in step 3 of module M00007.
Step 7: Sedoheptulose 7-phosphate + D-Glyceraldehyde 3-phosphate <=> D-Erythrose 4-phosphate + D-Fructose 6-phosphate. Reaction R08575 (tal), as in step 2 of module M00007.
Step 8: D-Erythrose 4-phosphate + D-Xylulose 5-phosphate <=> D-Fructose 6-phosphate + D-Glyceraldehyde 3-phosphate. Reaction R01067 (GUC22_07380, GUC22_17550), as in step 1 of module M00007.
